Cyanoamino acid metabolism in an organism or community that the file does not name
Subsystem of 1496.2021.PATRIC.KEGGprot.bhi (csbl/cdifficile_diet_interactions), a genome-scale metabolic model of an organism or community that the file does not name. It holds 5 reactions and 5 genes.
The model file names no subsystems; reactions are grouped by the subsystem or pathway that their identifiers have in BiGG, VMH, KEGG or MetaCyc, so a group may be only a fragment of its pathway.
Gene identifiers with a prefix, such as cdf:CD630_28420, appear to be sequence matches in KEGG and can belong to other species.

1. alpha-Aminopropiononitrile aminohydrolase, EC 3.5.5.1
   alpha-Aminopropiononitrile + 2 H2O + H+ <-> D-Alanine + NH3  (cytosol)
   Genes: cdf:CD630_28420 or lrs:PX52LOC_04805

2. gamma-Amino-gamma-cyanobutanoate aminohydrolase, EC 3.5.5.1
   4-Amino-4-cyanobutanoic acid + 2 H2O <-> D-Glutamate + NH3  (cytosol)
   Genes: cdf:CD630_28420 or lrs:PX52LOC_04805

3. (R)-Prunasin beta-D-glucohydrolase, EC 3.2.1.118
   H2O + (R)-Prunasin <-> Mandelonitrile + ALPHA-D-GLUCOSE  (cytosol)
   Genes: noa:BKM31_32915 or now:GBF35_11770

4. amygdalin beta-glucosidase, EC 3.2.1.117
   (R)-Prunasin + ALPHA-D-GLUCOSE <-> (R)-Amygdalin + H2O  (cytosol)
   Genes: noa:BKM31_32915 or now:GBF35_11770

5. (5-Glutamyl)-peptide:amino-acid 5-glutamyltransferase, EC 2.3.2.2
   L-3-Cyanoalanine + L-Glutamate <-> gamma-Glutamyl-beta-cyanoalanine + H2O  (cytosol)
   Genes: cdf:CD630_15340

Genes: cdf:CD630_28420, lrs:PX52LOC_04805, noa:BKM31_32915, now:GBF35_11770, cdf:CD630_15340